1316254.3 (emmamglass/PATHGENN): Phenylalanine, tyrosine and tryptophan biosynthesis
Organism: Veillonella parvula HSIVP1
19 reactions and 24 genes.
The model file names no subsystems; reactions are grouped by the subsystem or pathway that their identifiers have in BiGG, VMH, KEGG or MetaCyc, so a group may be only a fragment of its pathway.
The model names genes by KEGG entries, such as brq:CIT40_15565. These are probably homologs, not this organism's own genes.

1. L-Arogenate hydro-lyase (decarboxylating) (rxn19253_c), EC 4.2.1.51, 4.2.1.91
   Pretyrosine + H+ -> L-Phenylalanine + H2O + CO2  (cytosol)
   Genes: brq:CIT40_15565 or ful:C4N20_13790 or ipo:Ilyop_1568 or vpr:Vpar_1614 or klw:DA718_06690

2. ATP:shikimate 3-phosphotransferase (rxn38710_c), EC 2.7.1.71
   Shikimate + ATP <-> 3-phosphoshikimate + ADP + H+  (cytosol)
   Genes: vdn:NCTC11831_00820 or vrm:44547418_01089 or vpr:Vpar_0791

3. 3-Phosphoshikimate 1-Carboxyvinyltransferase (rxn33166_c), EC 2.5.1.19
   Phosphoenolpyruvate + 3-phosphoshikimate -> 5-O--1-Carboxyvinyl-3-phosphoshikimate + Phosphate  (cytosol)
   Genes: vpr:Vpar_1612

4. Chorismate Synthase (rxn32460_c), EC 4.2.3.5
   5-O--1-Carboxyvinyl-3-phosphoshikimate -> Phosphate + Chorismate  (cytosol)
   Genes: vpr:Vpar_1613

5. ANS (rxn38043_c), EC 4.1.3.27
   Chorismate + L-Glutamine -> Anthranilate + Pyruvate + L-Glutamate + H+  (cytosol)
   Genes: vpr:Vpar_0158 or vpr:Vpar_0159

6. ANPRT (rxn38274_c), EC 2.4.2.18
   Anthranilate + PRPP -> PPi + H+ + N-5-phosphoribosyl-anthranilate  (cytosol)
   Genes: vdn:NCTC11831_00161

7. Pra Isomerase (rxn28082_c), EC 5.3.1.24
   N-5-phosphoribosyl-anthranilate <-> 1-(2-carboxyphenylamino)-1-deoxyribulose 5-phosphate  (cytosol)
   Genes: vpr:Vpar_0161

8. 1-(2-Carboxyphenylamino)-1-deoxy-D-ribulose-5-phosphate (rxn33706_c), EC 4.1.1.48
   1-(2-carboxyphenylamino)-1-deoxyribulose 5-phosphate + H+ -> Indoleglycerol phosphate + H2O + CO2  (cytosol)
   Genes: vpr:Vpar_0161

9. (1S,2R)-1-C-(Indol-3-Yl)Glycerol 3-Phosphate D-Glyceraldehyde-3-Phosphate-Lyase (rxn33281_c), EC 4.1.2.8, 4.2.1.20
   Indoleglycerol phosphate <-> indol + Glyceraldehyde3-phosphate  (cytosol)
   Genes: vdn:NCTC11831_00164 or vpr:Vpar_0162

10. L-Serine hydro-lyase (adding indoleglycerol-phosphate) (rxn30979_c), EC 4.2.1.122, 4.2.1.20
   L-Serine + indol -> L-Tryptophan + H2O  (cytosol)
   Genes: vdn:NCTC11831_00164 or vpr:Vpar_0162

11. Chorismate Pyruvate-Lyase (Amino-Accepting; Anthranilate-Forming) (rxn32242_c), EC 4.1.3.27
   NH3 + Chorismate -> H2O + Pyruvate + H+ + Anthranilate  (cytosol)
   Genes: vpr:Vpar_0158 or vpr:Vpar_0159

12. Chorismate Mutase (rxn33299_c), EC 5.4.99.5
   Chorismate -> Prephenate  (cytosol)
   Genes: vpr:Vpar_1614 or vpr:Vpar_0898

13. Prephenate Dehydratase (rxn33346_c), EC 4.2.1.51, 4.2.1.91
   Prephenate + H+ -> Phenylpyruvate + H2O + CO2  (cytosol)
   Genes: brq:CIT40_15565 or ful:C4N20_13790 or ipo:Ilyop_1568 or vpr:Vpar_1614 or klw:DA718_06690

14. Prephenate Dehydrogenase (rxn33078_c), EC 1.3.1.12
   NAD + Prephenate -> p-hydroxyphenylpyruvate + NADH + CO2  (cytosol)
   Genes: vdn:NCTC11831_01574

15. L-arogenate:2-oxoglutarate aminotransferase (rxn37694_c), EC 2.6.1.57, 2.6.1.78
   Oxaloacetate + Pretyrosine <-> L-Aspartate + Prephenate  (cytosol)
   Genes: vpr:Vpar_1105 or mdv:C5Q96_00430

16. Shikimate 5-Dehydrogenase (rxn27110_c), EC 1.1.1.25, 1.1.1.282
   NADP + Shikimate <-> 3-Dehydroshikimate + NADPH + H+  (cytosol)
   Genes: vpr:Vpar_1615

17. 3-DEHYDROQUINATE-DEHYDRATASE-RXN (rxn30580_c), EC 4.2.1.10
   5-Dehydroquinate <-> H2O + 3-Dehydroshikimate  (cytosol)
   Genes: vpr:Vpar_1618

18. Dahpsyn-Rxn.N (rxn38069_c), EC 2.5.1.54, 4.1.2.15
   H2O + Phosphoenolpyruvate + D-Erythrose4-phosphate -> Phosphate + DAHP  (cytosol)
   Genes: vpr:Vpar_1610

19. 3-Dehydroquinate-Synthase-Rxn.D (rxn32559_c), EC 4.2.3.4
   DAHP -> 5-Dehydroquinate + Phosphate  (cytosol)
   Genes: vdn:NCTC11831_01778